# Metabolic pathways - Streptomyces liangshanensis (part 5 of 8)
KEGG pathway slia01100
Organism: Streptomyces liangshanensis (Prokaryotes > Bacteria > Actinomycetota > Streptomyces)
Projected from a reference pathway through KEGG orthologs, so not all of it need apply to this organism.

## Further reactions
3-Oxo-OPC4-CoA <=> (+)-7-Isojasmonic acid CoA. (+)-7-Isojasmonic acid CoA + Acetyl-CoA <=> CoA + 3-Oxo-OPC4-CoA (R07899, EC 2.3.1.16). Catalysed by acetyl-CoA acyltransferase: HA039_07000.
(2S)-Ethylmalonyl-CoA <=> (2R)-Ethylmalonyl-CoA (R09979, EC 5.1.99.1). Catalysed by methylmalonyl-CoA/ethylmalonyl-CoA epimerase: mce.
(2R)-Ethylmalonyl-CoA <=> (2S)-Methylsuccinyl-CoA (R09292, EC 5.4.99.63). Catalysed by ethylmalonyl-CoA mutase: HA039_05420.
2-Oxoglutarate <=> L-Glutamate. L-Glutamate + NADP+ + H2O <=> 2-Oxoglutarate + Ammonia + NADPH + H+ (R00248, EC 1.4.1.13). Catalysed by glutamate synthase (NADPH) large chain: gltB (HA039_25935); glutamate synthase (NADPH) small chain: HA039_25940.
L-Glutamate <=> L-threo-3-Methylaspartate. L-threo-3-Methylaspartate <=> L-Glutamate (R00262, EC 5.4.99.1). Catalysed by methylaspartate mutase sigma subunit: HA039_02610; methylaspartate mutase epsilon subunit: HA039_02615.
D-Erythrose 4-phosphate + Glycerone phosphate <=> Sedoheptulose 1,7-bisphosphate. Sedoheptulose 1,7-bisphosphate <=> Glycerone phosphate + D-Erythrose 4-phosphate (R01829, EC 4.1.2.13). Catalysed by fructose-bisphosphate aldolase, class II: fbaA, HA039_19310.
S-Adenosylmethioninamine <=> 5'-Methylthioadenosine. S-Adenosylmethioninamine + Putrescine <=> 5'-Methylthioadenosine + Spermidine (R01920, EC 2.5.1.16). Catalysed by spermidine synthase: HA039_15685.
5'-Methylthioadenosine <=> 5-Methylthio-D-ribose. 5'-Methylthioadenosine + H2O <=> Adenine + 5-Methylthio-D-ribose (R01401, EC 3.2.2.9). Catalysed by adenosylhomocysteine nucleosidase: HA039_07595.
5'-Methylthioadenosine <=> S-Methyl-5-thio-D-ribose 1-phosphate. 5'-Methylthioadenosine + Orthophosphate <=> Adenine + S-Methyl-5-thio-D-ribose 1-phosphate (R01402, EC 2.4.2.28). Catalysed by 5'-methylthioadenosine phosphorylase: HA039_20200; purine-nucleoside/S-methyl-5'-thioadenosine phosphorylase / adenosine deaminase: pgeF.
S-Methyl-5-thio-D-ribose 1-phosphate <=> S-Methyl-5-thio-D-ribulose 1-phosphate (R04420, EC 5.3.1.23). Catalysed by methylthioribose-1-phosphate isomerase: mtnA (HA039_21685).
Cobalt-sirohydrochlorin <=> Cobalt-factor III. Cobalt-sirohydrochlorin + S-Adenosyl-L-methionine <=> Cobalt-factor III + S-Adenosyl-L-homocysteine (R05808, EC 2.1.1.151). Catalysed by precorrin-2 C20-methyltransferase / precorrin-3B C17-methyltransferase: HA039_14200.
Cobalt-precorrin 6 <=> Cobalt-dihydro-precorrin 6. Cobalt-precorrin 6 + NADH + H+ <=> Cobalt-dihydro-precorrin 6 + NAD+ (R05812, EC 1.3.1.106). Catalysed by precorrin-6A/cobalt-precorrin-6A reductase: HA039_14205.
Cobalt-dihydro-precorrin 6 <=> Cobalt-precorrin 7. Cobalt-dihydro-precorrin 6 + S-Adenosyl-L-methionine <=> Cobalt-precorrin 7 + S-Adenosyl-L-homocysteine + CO2 (R07774, EC 2.1.1.196). Catalysed by precorrin-6B C5,15-methyltransferase / cobalt-precorrin-6B C5,C15-methyltransferase: cbiE.
Cobalt-precorrin 7 <=> Cobalt-precorrin 8. Cobalt-precorrin 7 + S-Adenosyl-L-methionine <=> Cobalt-precorrin 8 + S-Adenosyl-L-homocysteine (R07775, EC 2.1.1.289). Catalysed by precorrin-6B C5,15-methyltransferase / cobalt-precorrin-6B C5,C15-methyltransferase: cbiE.
Cobalt-precorrin 8 <=> Cobyrinate (R05814, EC 5.4.99.60). Catalysed by precorrin-8X/cobalt-precorrin-8 methylmutase: HA039_14195.
Cobyrinate <=> Cob(II)yrinate a,c diamide. Cobyrinate + 2 L-Glutamine + 2 ATP + 2 H2O <=> Cob(II)yrinate a,c diamide + 2 L-Glutamate + 2 ADP + 2 Orthophosphate (R05815, EC 6.3.5.11). Catalysed by cobyrinic acid a,c-diamide synthase: HA039_26675.
Geranylgeranyl diphosphate <=> Prephytoene diphosphate. 2 Geranylgeranyl diphosphate <=> Diphosphate + Prephytoene diphosphate (R02065, EC 2.5.1.32). Catalysed by 15-cis-phytoene synthase: hpnD (HA039_04305).
Prephytoene diphosphate <=> 15-cis-Phytoene. Prephytoene diphosphate <=> Diphosphate + 15-cis-Phytoene (R04218, EC 2.5.1.32). Catalysed by 15-cis-phytoene synthase: hpnD.
trans-Anhydromevalonate 5-phosphate <=> Isopentenyl phosphate. trans-Anhydromevalonate 5-phosphate <=> Isopentenyl phosphate + CO2 (R12895, EC 4.1.1.126). Catalysed by flavin prenyltransferase: HA039_14060.
Chorismate <=> 2-Amino-2-deoxyisochorismate. 2-Amino-2-deoxyisochorismate + L-Glutamate <=> Chorismate + L-Glutamine (R08956, EC 2.6.1.86). Catalysed by 2-amino-4-deoxychorismate synthase: HA039_25480, HA039_29905.
2-Amino-2-deoxyisochorismate <=> (5S,6S)-6-Amino-5-hydroxycyclohexa-1,3-diene-1-carboxylate. 2-Amino-2-deoxyisochorismate + H2O <=> (5S,6S)-6-Amino-5-hydroxycyclohexa-1,3-diene-1-carboxylate + Pyruvate (R11463, EC 3.3.2.15). Catalysed by trans-2,3-dihydro-3-hydroxyanthranilic acid synthase: HA039_29910.
Dolichyl phosphate D-mannose + [Protein]-L-serine <=> (Man)1 (Ser/Thr)1. Dolichyl phosphate D-mannose + [Protein]-L-serine <=> Dolichyl phosphate + G13027 (R07620, EC 2.4.1.109). Catalysed by dolichyl-phosphate-mannose-protein mannosyltransferase: HA039_20810.
CTP + D-Ribitol 5-phosphate <=> CDP-ribitol. CTP + D-Ribitol 5-phosphate <=> Diphosphate + CDP-ribitol (R02921, EC 2.7.7.40). Catalysed by ribitol-5-phosphate 2-dehydrogenase (NADP+) / D-ribitol-5-phosphate cytidylyltransferase: HA039_23505.
D-Glycerate <=> 2-Phospho-D-glycerate. D-Glycerate + ATP <=> 2-Phospho-D-glycerate + ADP (R08572, EC 2.7.1.165). Catalysed by glycerate 2-kinase: HA039_05500.
2-Phosphoglycolate <=> Glycolate. 2-Phosphoglycolate + H2O <=> Glycolate + Orthophosphate (R01334, EC 3.1.3.18). Catalysed by phosphoglycolate phosphatase: HA039_19515.
Glycolate + Oxygen <=> Glyoxylate + Hydrogen peroxide (R00475, EC 1.1.3.15). Catalysed by glycolate dehydrogenase FAD-linked subunit: HA039_22055.
Malonyl-[acp] methyl ester <=> 3-Ketoglutaryl-[acp] methyl ester. Malonyl-[acp] methyl ester + Malonyl-[acyl-carrier protein] <=> 3-Ketoglutaryl-[acp] methyl ester + CO2 + Acyl-carrier protein (R10115, EC 2.3.1.179). Catalysed by 3-oxoacyl-[acyl-carrier-protein] synthase II: HA039_01190, HA039_06120, HA039_14020, HA039_14510, HA039_20575, fabF.
3-Ketoglutaryl-[acp] methyl ester <=> 3-Hydroxyglutaryl-[acp] methyl ester. 3-Ketoglutaryl-[acp] methyl ester + NADPH + H+ <=> 3-Hydroxyglutaryl-[acp] methyl ester + NADP+ (R10116, EC 1.1.1.100). Catalysed by 3-oxoacyl-[acyl-carrier protein] reductase: HA039_01205, fabG, HA039_26515, HA039_26805, HA039_29760.
Glutaryl-[acp] methyl ester <=> 3-Ketopimeloyl-[acp] methyl ester. Glutaryl-[acp] methyl ester + Malonyl-[acyl-carrier protein] <=> 3-Ketopimeloyl-[acp] methyl ester + CO2 + Acyl-carrier protein (R10119, EC 2.3.1.179). Catalysed by 3-oxoacyl-[acyl-carrier-protein] synthase II: HA039_01190, HA039_06120, HA039_14020, HA039_14510, HA039_20575, fabF.
3-Ketopimeloyl-[acp] methyl ester <=> 3-Hydroxypimeloyl-[acp] methyl ester. 3-Ketopimeloyl-[acp] methyl ester + NADPH + H+ <=> 3-Hydroxypimeloyl-[acp] methyl ester + NADP+ (R10120, EC 1.1.1.100). Catalysed by 3-oxoacyl-[acyl-carrier protein] reductase: HA039_01205, fabG, HA039_26515, HA039_26805, HA039_29760.
L-Prolyl-[pcp] <=> Pyrrole-2-carbonyl-[pcp]. L-Prolyl-[pcp] + 2 Electron-transferring flavoprotein <=> Pyrrole-2-carbonyl-[pcp] + 2 Reduced electron-transferring flavoprotein (R06747, EC 1.3.8.14). Catalysed by L-prolyl-PCP dehydrogenase: HA039_01155.
D-Ribulose 1-phosphate <=> Glycerone phosphate. D-Ribulose 1-phosphate <=> Glycerone phosphate + Glycolaldehyde (R12696, EC 4.1.2.17). Catalysed by L-fuculose-phosphate aldolase: HA039_26710.
Demethylmenaquinol <=> Menaquinol. Demethylmenaquinol + S-Adenosyl-L-methionine <=> Menaquinol + S-Adenosyl-L-homocysteine (R09736, EC 2.1.1.163). Catalysed by demethylmenaquinone methyltransferase / 2-methoxy-6-polyprenyl-1,4-benzoquinol methylase: HA039_13940.
4-Hydroxybenzoate + all-trans-Polyprenyl diphosphate <=> 4-Hydroxy-3-polyprenylbenzoate. all-trans-Polyprenyl diphosphate + 4-Hydroxybenzoate <=> 4-Hydroxy-3-polyprenylbenzoate + Diphosphate (R05000, EC 2.5.1.39). Catalysed by 4-hydroxybenzoate polyprenyltransferase: HA039_14070.
4-Hydroxy-3-polyprenylbenzoate <=> 2-Polyprenylphenol. 2-Polyprenylphenol + CO2 <=> 4-Hydroxy-3-polyprenylbenzoate (R04985, EC 4.1.1.98). Catalysed by 4-hydroxy-3-polyprenylbenzoate decarboxylase: HA039_14075; flavin prenyltransferase: HA039_14060.
2-Methoxy-6-all-trans-polyprenyl-1,4-benzoquinol <=> 5-Methoxy-2-methyl-3-(all-trans-polyprenyl)benzene-1,4-diol. S-Adenosyl-L-methionine + 2-Methoxy-6-all-trans-polyprenyl-1,4-benzoquinol <=> S-Adenosyl-L-homocysteine + 5-Methoxy-2-methyl-3-(all-trans-polyprenyl)benzene-1,4-diol (R09737, EC 2.1.1.201). Catalysed by demethylmenaquinone methyltransferase / 2-methoxy-6-polyprenyl-1,4-benzoquinol methylase: HA039_13940.
UDP-glucose <=> UDP-glucuronate. UDP-glucose + H2O + 2 NAD+ <=> UDP-glucuronate + 2 NADH + 2 H+ (R00286, EC 1.1.1.22). Catalysed by UDPglucose 6-dehydrogenase: HA039_21430.
D-Xylulose <=> D-Xylulose 5-phosphate. ATP + D-Xylulose <=> ADP + D-Xylulose 5-phosphate (R01639, EC 2.7.1.17). Catalysed by xylulokinase: xylB (HA039_04755), HA039_13465, HA039_24125.
trans-Cinnamate <=> cis-3-(3-Carboxyethenyl)-3,5-cyclohexadiene-1,2-diol. trans-Cinnamate + Oxygen + NADH + H+ <=> cis-3-(3-Carboxyethenyl)-3,5-cyclohexadiene-1,2-diol + NAD+ (R06783, EC 1.14.12.19). Catalysed by 3-phenylpropionate/trans-cinnamate dioxygenase ferredoxin reductase component: HA039_24100, HA039_25535; 3-phenylpropionate/trans-cinnamate dioxygenase ferredoxin component: HA039_26450.
trans-3-Hydroxycinnamate <=> trans-2,3-Dihydroxycinnamate. trans-3-Hydroxycinnamate + Oxygen + NADH + H+ <=> trans-2,3-Dihydroxycinnamate + H2O + NAD+ (R06787, EC 1.14.13.127). Catalysed by 3-(3-hydroxy-phenyl)propionate hydroxylase: HA039_08365.
(Z)-But-2-ene-1,2,3-tricarboxylate <=> (2S,3R)-3-Hydroxybutane-1,2,3-tricarboxylate. (2S,3R)-3-Hydroxybutane-1,2,3-tricarboxylate <=> (Z)-But-2-ene-1,2,3-tricarboxylate + H2O (R04425, EC 4.2.1.99). Catalysed by aconitate hydratase A / 2-methylisocitrate dehydratase: acnA.
L-Galactose <=> L-Galactono-1,4-lactone. L-Galactose + NAD+ <=> L-Galactono-1,4-lactone + NADH + H+ (R07675, EC 1.1.1.122). Catalysed by D-threo-aldose 1-dehydrogenase: HA039_03060.
Oxaloacetate <=> L-Aspartate. L-Aspartate + 2-Oxoglutarate <=> Oxaloacetate + L-Glutamate (R00355, EC 2.6.1.1). Catalysed by aspartate aminotransferase: HA039_13560.
Pyruvate <=> L-Alanine. L-Alanine + 2-Oxoglutarate <=> Pyruvate + L-Glutamate (R00258, EC 2.6.1.2). Catalysed by alanine-synthesizing transaminase: HA039_11875, HA039_26195.
Deoxynogalonate <=> Nogalonate. Deoxynogalonate + Oxygen <=> Nogalonate + H2O (R09327, EC 1.13.12.22). Catalysed by deoxynogalonate / 12-deoxyaklanonic acid monooxygenase: HA039_05630.
12-Deoxyaklanonic acid <=> Aklanonate. 12-Deoxyaklanonic acid + Oxygen <=> Aklanonate + H2O (R06679, EC 1.13.12.-). Catalysed by deoxynogalonate / 12-deoxyaklanonic acid monooxygenase: HA039_05630.
(6Z,9Z,12Z,15Z,18Z,21Z)-Tetracosahexaenoyl-CoA => (2E,6Z,9Z,12Z,15Z,18Z,21Z)-Tetracosaheptaenoyl-CoA. (6Z,9Z,12Z,15Z,18Z,21Z)-Tetracosahexaenoyl-CoA + Oxygen <=> (2E,6Z,9Z,12Z,15Z,18Z,21Z)-Tetracosaheptaenoyl-CoA + Hydrogen peroxide (R07934, EC 1.3.3.6). Catalysed by acyl-CoA oxidase: HA039_14535.
(6Z,9Z,12Z,15Z,18Z)-Tetracosapentaenoyl-CoA => (2E,6Z,9Z,12Z,15Z,18Z)-Tetracosahexaenoyl-CoA. (6Z,9Z,12Z,15Z,18Z)-Tetracosapentaenoyl-CoA + Oxygen <=> (2E,6Z,9Z,12Z,15Z,18Z)-Tetracosahexaenoyl-CoA + Hydrogen peroxide (R07950, EC 1.3.3.6). Catalysed by acyl-CoA oxidase: HA039_14535.
Anthraniloyl-CoA <=> 2-Methylquinolin-4-ol. Anthraniloyl-CoA + 2 Malonyl-CoA <=> 2-Methylquinolin-4-ol + 3 CO2 + 3 CoA (R12049, EC 2.3.1.-). Catalysed by acyl carrier protein: HA039_14015, HA039_14515, HA039_18555, HA039_24280.
Indoleglycerol phosphate <=> Indole. Indoleglycerol phosphate <=> Indole + D-Glyceraldehyde 3-phosphate (R02340, EC 4.2.1.20). Catalysed by tryptophan synthase alpha chain: trpA, HA039_25880; tryptophan synthase beta chain: trpB; tryptophan synthase beta chain: HA039_12520.
Acetate <=> Acetyl-CoA. ATP + Acetate + CoA <=> AMP + Diphosphate + Acetyl-CoA (R00235, EC 6.2.1.1). Catalysed by acetyl-CoA synthetase: HA039_06360, acs (HA039_15120).
5,10-Methylenetetrahydrofolate <=> 5-Methyltetrahydrofolate. 5-Methyltetrahydrofolate + NAD+ <=> 5,10-Methylenetetrahydrofolate + NADH + H+ (R07168, EC 1.5.1.54). Catalysed by methylenetetrahydrofolate reductase (NADH): metF (HA039_01135), metF (HA039_25550).
2-Oxo-3-hydroxy-4-phosphobutanoate <=> O-Phospho-4-hydroxy-L-threonine. O-Phospho-4-hydroxy-L-threonine + 2-Oxoglutarate <=> 2-Oxo-3-hydroxy-4-phosphobutanoate + L-Glutamate (R05085, EC 2.6.1.52). Catalysed by phosphoserine aminotransferase: serC.
Pyridoxine phosphate <=> Pyridoxal phosphate. Pyridoxine phosphate + Oxygen <=> Hydrogen peroxide + Pyridoxal phosphate (R00278, EC 1.4.3.5). Catalysed by pyridoxamine 5'-phosphate oxidase: pdxH (HA039_19780), HA039_19925, HA039_23030.
L-4-Hydroxyphenylglycine + L-Arginine + L-Serine <=> Nocardicin G. 5 ATP + 3 L-4-Hydroxyphenylglycine + L-Arginine + L-Serine + H2O <=> 5 AMP + 5 Diphosphate + Nocardicin G + L-4-Hydroxyphenylglycyl-L-arginine (R10880). Catalysed by MbtH protein: HA039_00915, HA039_02600, HA039_08020, HA039_20605, HA039_30190.
D-Galactonate <=> 2-Dehydro-3-deoxy-D-galactonate. D-Galactonate <=> 2-Dehydro-3-deoxy-D-galactonate + H2O (R03033, EC 4.2.1.6). Catalysed by galactonate dehydratase: HA039_04625, dgoD (HA039_04705).
O-Phospho-L-serine <=> N-[(2S)-2-Amino-2-carboxyethyl]-L-glutamate. O-Phospho-L-serine + L-Glutamate <=> N-[(2S)-2-Amino-2-carboxyethyl]-L-glutamate + Orthophosphate (R11705, EC 2.5.1.140). Catalysed by N-(2-amino-2-carboxyethyl)-L-glutamate synthase: sbnA (HA039_20565).
Cadaverine <=> 5-Aminopentanal. Cadaverine + 2-Oxoglutarate <=> 5-Aminopentanal + L-Glutamate (R12214, EC 2.6.1.82). Catalysed by putrescine aminotransferase: HA039_18525.
Thiamin monophosphate <=> Thiamine. Thiamin monophosphate + H2O <=> Thiamine + Orthophosphate (R02135, EC 3.1.3.1, 3.1.3.100). Catalysed by alkaline phosphatase: HA039_14180; ribosome biogenesis GTPase / thiamine phosphate phosphatase: rsgA (HA039_06525), rsgA (HA039_10950).
2-trans,6-trans-Farnesal <=> Farnesoic acid. 2-trans,6-trans-Farnesal + NAD+ + H2O <=> Farnesoic acid + NADH + H+ (R08146, EC 1.2.1.3). Catalysed by aldehyde dehydrogenase (NAD+): HA039_12305, HA039_14820, HA039_27515.
(S)-Malate <=> Glyoxylate. (S)-Malate + CoA <=> Acetyl-CoA + H2O + Glyoxylate (R00472, EC 2.3.3.9). Catalysed by malate synthase: HA039_06245.
Nicotinate <=> 6-Hydroxynicotinate. Nicotinate + H2O + 2 Ferricytochrome <=> 6-Hydroxynicotinate + 2 Ferrocytochrome + 2 H+ (R09473, EC 1.17.2.1). Catalysed by nicotinate dehydrogenase subunit A: HA039_11990; nicotinate dehydrogenase subunit B: HA039_11985.
L-Threonine <=> 2-Oxobutanoate. L-Threonine <=> 2-Oxobutanoate + Ammonia (R00996, EC 4.3.1.19). Catalysed by threonine dehydratase: HA039_12115.
(Gal)1 (GlcNAc)2 (S)1 <=> (Gal)1 (GlcNAc)1 (S)1. G13074 + H2O <=> G01391 + N-Acetyl-D-glucosamine (R07809, EC 3.2.1.52). Catalysed by hexosaminidase: HA039_12555, HA039_21955, HA039_22745.
(Gal)1 (GlcNAc)2 (S)2 <=> (Gal)1 (GlcNAc)1 (S)1. G13073 + H2O <=> G01391 + N-Acetyl-D-glucosamine 6-sulfate (R07810, EC 3.2.1.52). Catalysed by hexosaminidase: HA039_12555, HA039_21955, HA039_22745.
S-Adenosyl-L-homocysteine <=> S-Ribosyl-L-homocysteine. S-Adenosyl-L-homocysteine + H2O <=> S-Ribosyl-L-homocysteine + Adenine (R00194, EC 3.2.2.9). Catalysed by adenosylhomocysteine nucleosidase: HA039_07595.
L-Cystathionine <=> L-Cysteine. L-Cystathionine + H2O <=> L-Cysteine + Ammonia + 2-Oxobutanoate (R01001, EC 4.4.1.1). Catalysed by cystathionine gamma-lyase: HA039_17280.
2-Amino-2-deoxyisochorismate <=> 3-(1-Carboxyvinyloxy)anthranilate. 2-Amino-2-deoxyisochorismate + FMN <=> 3-(1-Carboxyvinyloxy)anthranilate + Reduced FMN (R09559, EC 1.3.8.16). Catalysed by 2-amino-4-deoxychorismate dehydrogenase: HA039_12525.
N-Acetyl-D-mannosamine 6-phosphate <=> N-Acetylneuraminate 9-phosphate. N-Acetylneuraminate 9-phosphate + Orthophosphate <=> N-Acetyl-D-mannosamine 6-phosphate + Phosphoenolpyruvate + H2O (R04435, EC 2.5.1.56). Catalysed by N-acetylneuraminate synthase: HA039_12440.
D-Glyceraldehyde 3-phosphate <=> (5-Formylfuran-3-yl)methyl phosphate. (5-Formylfuran-3-yl)methyl phosphate + Orthophosphate + 2 H2O <=> 2 D-Glyceraldehyde 3-phosphate (R10935, EC 4.2.3.153). Catalysed by (5-formylfuran-3-yl)methyl phosphate synthase: HA039_33340.
Ammonia <=> L-Glutamine. ATP + L-Glutamate + Ammonia <=> ADP + Orthophosphate + L-Glutamine (R00253, EC 6.3.1.2). Catalysed by glutamine synthetase: HA039_03250, HA039_24895, HA039_25020, glnA (HA039_25130), HA039_28150.
Very-long-chain acyl-CoA <=> Very-long-chain alpha-carboxyacyl-CoA. ATP + Very-long-chain acyl-CoA + HCO3- <=> ADP + Orthophosphate + Very-long-chain alpha-carboxyacyl-CoA (R13256, EC 6.4.1.-). Catalysed by acetyl-CoA/propionyl-CoA/long-chain acyl-CoA carboxylase, biotin carboxylase, biotin carboxyl carrier protein: HA039_12255; propionyl-CoA/long-chain acyl-CoA carboxylase carboxyl transferase subunit: HA039_12235; acyl-CoA carboxylase epsilon subunit: HA039_12240.
(2R)-O-Phospho-3-sulfolactate <=> (2R)-3-Sulfolactate. (2R)-O-Phospho-3-sulfolactate + H2O <=> (2R)-3-Sulfolactate + Orthophosphate (R05789, EC 3.1.3.71). Catalysed by 2-phosphosulfolactate phosphatase: HA039_28335.
(2R)-3-Sulfolactate <=> 3-Sulfopyruvate. (2R)-3-Sulfolactate + NAD+ <=> 3-Sulfopyruvate + NADH + H+ (R07136, EC 1.1.1.37). Catalysed by malate dehydrogenase: HA039_12745.
D-Mannonate <=> 2-Dehydro-3-deoxy-D-gluconate. D-Mannonate <=> 2-Dehydro-3-deoxy-D-gluconate + H2O (R05606, EC 4.2.1.8). Catalysed by mannonate dehydratase: HA039_31320, HA039_32560.
Propanoyl-CoA <=> Propenoyl-CoA. Electron-transferring flavoprotein + Propanoyl-CoA <=> Reduced electron-transferring flavoprotein + Propenoyl-CoA (R04432, EC 1.3.8.1). Catalysed by butyryl-CoA dehydrogenase: HA039_09765.
Propanoyl-CoA <=> Propenoyl-CoA. Propanoyl-CoA + Oxygen <=> Propenoyl-CoA + Hydrogen peroxide (R12356, EC 1.3.3.6). Catalysed by acyl-CoA oxidase: HA039_14535.
3-Oxopropanoate <=> Acetyl-CoA. 3-Oxopropanoate + CoA + NAD+ <=> Acetyl-CoA + CO2 + NADH + H+ (R00705, EC 1.2.1.18, 1.2.1.27). Catalysed by malonate-semialdehyde dehydrogenase (acetylating) / methylmalonate-semialdehyde dehydrogenase: HA039_22925.
3-Oxopropanoate <=> Acetyl-CoA. 3-Oxopropanoate + CoA + NADP+ <=> Acetyl-CoA + CO2 + NADPH + H+ (R00706, EC 1.2.1.18). Catalysed by malonate-semialdehyde dehydrogenase (acetylating) / methylmalonate-semialdehyde dehydrogenase: HA039_22925.
O-Phospho-L-homoserine <=> L-Threonine. O-Phospho-L-homoserine + H2O <=> L-Threonine + Orthophosphate (R01466, EC 4.2.3.1). Catalysed by threonine synthase: HA039_00515, HA039_10485, HA039_19360, HA039_31755.
Cyclohexane-1-carboxylate <=> Cyclohexane-1-carbonyl-CoA. Cyclohexane-1-carboxylate + CoA + ATP <=> Cyclohexane-1-carbonyl-CoA + AMP + Diphosphate (R05620, EC 6.2.1.-). Catalysed by cyclohexanecarboxylate-CoA ligase: HA039_04775.
(GalNAc)2 (GlcA)1 (S)1 <=> DWA-2. G13043 + H2O <=> DWA-2 + N-Acetylgalactosamine (R07824, EC 3.2.1.35). Catalysed by hyaluronoglucosaminidase: HA039_23210.
Malonyl-CoA + Methylmalonyl-CoA <=> 8,8a-Deoxyoleandolide. Malonyl-CoA + 6 Methylmalonyl-CoA + 6 NADPH + 6 H+ <=> 8,8a-Deoxyoleandolide + 7 CoA + 7 CO2 + H2O + 6 NADP+ (R06453). Catalysed by 8,8a-deoxyoleandolide synthase 2: HA039_05740.
dTDP-3-methyl-4-oxo-2,6-dideoxy-D-glucose <=> dTDP-3-methyl-4-oxo-2,6-dideoxy-L-allose (R08934, EC 5.1.3.-). Catalysed by 5-epimerase: HA039_05790.
dTDP-4-oxo-2,6-dideoxy-D-allose <=> dTDP-4-oxo-2,6-dideoxy-L-mannose (R06433, EC 5.1.3.-). Catalysed by 5-epimerase: HA039_05790.
3-Aminopropanal <=> beta-Alanine. 3-Aminopropanal + NAD+ + H2O <=> beta-Alanine + NADH + H+ (R00904, EC 1.2.1.3). Catalysed by aldehyde dehydrogenase (NAD+): HA039_12305, HA039_14820, HA039_27515.
L-Aspartate <=> (2S)-2-Nitrobutanedioate. L-Aspartate + 3 NADPH + 3 H+ + 3 Oxygen <=> (2S)-2-Nitrobutanedioate + 3 NADP+ + 4 H2O (R12907, EC 1.14.13.248). Catalysed by L-aspartate N-monooxygenase (nitrosuccinate-forming): HA039_24470.
8-Amino-7-(carboxyamino)nonanoate <=> Dethiobiotin. 8-Amino-7-(carboxyamino)nonanoate + ATP <=> Dethiobiotin + ADP + Orthophosphate (R12934, EC 6.3.3.3). Catalysed by dethiobiotin synthetase: bioD.
UDP-N-acetyl-alpha-D-glucosamine <=> UDP-N-acetyl-2-amino-2-deoxy-D-glucuronate. UDP-N-acetyl-alpha-D-glucosamine + 2 NAD+ + H2O <=> UDP-N-acetyl-2-amino-2-deoxy-D-glucuronate + 2 NADH + 2 H+ (R00421, EC 1.1.1.136). Catalysed by UDP-N-acetyl-D-glucosamine dehydrogenase: HA039_12965.
Decaprenol phosphate + UDP-N-acetyl-D-glucosamine <=> GlcNAc-pyrophosphoryldecaprenol. UDP-N-acetyl-D-glucosamine + Decaprenol phosphate <=> UMP + GlcNAc-pyrophosphoryldecaprenol (R12075, EC 2.7.8.35). Catalysed by UDP-GlcNAc:undecaprenyl-phosphate/decaprenyl-phosphate GlcNAc-1-phosphate transferase: HA039_10435.
1D-myo-Inositol 3-phosphate <=> myo-Inositol. 1D-myo-Inositol 3-phosphate + H2O <=> myo-Inositol + Orthophosphate (R01187, EC 3.1.3.25). Catalysed by myo-inositol-1(or 4)-monophosphatase: HA039_01735, HA039_07670, HA039_07920.
L-Tyrosine <=> 3,4-Dihydroxy-L-phenylalanine. L-Tyrosine + Oxygen <=> 3,4-Dihydroxy-L-phenylalanine + H2O (R00731, EC 1.14.18.1). Catalysed by tyrosinase: HA039_01420.
1-Acyl-sn-glycerol 3-phosphate <=> Phosphatidate. Phosphatidate + CoA <=> 1-Acyl-sn-glycerol 3-phosphate + Acyl-CoA (R02241, EC 2.3.1.51). Catalysed by 1-acyl-sn-glycerol-3-phosphate acyltransferase: HA039_25465, HA039_27170, HA039_28415, HA039_30055.
1,2-Diacyl-sn-glycerol <=> Triacylglycerol. Triacylglycerol + CoA <=> 1,2-Diacyl-sn-glycerol + Acyl-CoA (R02251, EC 2.3.1.20). Catalysed by wax synthase / diacylglycerol O-acyltransferase: HA039_03065.
2-Hydroxy-5-methyl-1-naphthoate <=> 2,7-Dihydroxy-5-methyl-1-naphthoate. 2-Hydroxy-5-methyl-1-naphthoate + 2 Reduced ferredoxin + 2 H+ + Oxygen <=> 2,7-Dihydroxy-5-methyl-1-naphthoate + 2 Oxidized ferredoxin + H2O (R10796, EC 1.14.15.31). Catalysed by 2-hydroxy-5-methyl-1-naphthoate 7-hydroxylase: HA039_18790.
7-Chloro-L-tryptophan <=> Monodechloroaminopyrrolnitrin. 7-Chloro-L-tryptophan + Oxygen <=> Monodechloroaminopyrrolnitrin + CO2 + 2 H2O (R11105). Catalysed by monodechloroaminopyrrolnitrin synthase: HA039_21045.
dTDP-3-oxo-2,6-dideoxy-D-glucose <=> dTDP-2,6-dideoxy-D-kanosamine (R08928). Catalysed by dTDP-3-amino-2,3,6-trideoxy-4-keto-D-glucose/dTDP-3-amino-3,4,6-trideoxy-alpha-D-glucose/dTDP-2,6-dideoxy-D-kanosamine transaminase: HA039_05665.
2,5-Dioxopentanoate <=> 2-Oxoglutarate. 2,5-Dioxopentanoate + NADP+ + H2O <=> 2-Oxoglutarate + NADPH + H+ (R00264, EC 1.2.1.3). Catalysed by aldehyde dehydrogenase (NAD+): HA039_12305, HA039_14820, HA039_27515.
Prephenate <=> 3-(4-Hydroxyphenyl)pyruvate. Prephenate + NAD+ <=> 3-(4-Hydroxyphenyl)pyruvate + CO2 + NADH + H+ (R01728, EC 1.3.1.12). Catalysed by prephenate dehydrogenase: HA039_27160.
L-Arogenate <=> L-Phenylalanine. L-Arogenate <=> L-Phenylalanine + H2O + CO2 (R00691, EC 4.2.1.51). Catalysed by prephenate dehydratase: HA039_06100, pheA.
N-Acetyl-D-mannosamine <=> N-Acetylneuraminate. N-Acetylneuraminate + Orthophosphate <=> N-Acetyl-D-mannosamine + Phosphoenolpyruvate + H2O (R01804, EC 2.5.1.56). Catalysed by N-acetylneuraminate synthase: HA039_12440.
L-Glutamate 5-semialdehyde <=> L-Glutamate. L-Glutamate 5-semialdehyde + NADP+ + H2O <=> L-Glutamate + NADPH + H+ (R13148, EC 1.2.1.88). Catalysed by 1-pyrroline-5-carboxylate dehydrogenase: pruA (HA039_09420).
O-Acetyl-L-serine + Hydrogen sulfide <=> L-Cysteine. O-Acetyl-L-serine + Hydrogen sulfide <=> L-Cysteine + Acetate (R00897, EC 2.5.1.47). Catalysed by cysteine synthase: HA039_00670, HA039_02655, HA039_31550.
Betaine aldehyde <=> Betaine. Betaine aldehyde + NAD+ + H2O <=> Betaine + NADH + 2 H+ (R02565, EC 1.2.1.8). Catalysed by betaine-aldehyde dehydrogenase: HA039_01515, HA039_08870, HA039_08915, HA039_11995, HA039_12740.
Betaine aldehyde <=> Betaine. Betaine aldehyde + NADP+ + H2O <=> Betaine + NADPH + 2 H+ (R02566, EC 1.2.1.8). Catalysed by betaine-aldehyde dehydrogenase: HA039_01515, HA039_08870, HA039_08915, HA039_11995, HA039_12740.
Hexadecanoic acid <=> Palmitoyl-CoA. ATP + Hexadecanoic acid + CoA <=> AMP + Palmitoyl-CoA + Diphosphate (R01280, EC 6.2.1.3). Catalysed by long-chain-fatty-acid---CoA ligase: HA039_05090, HA039_23700, HA039_25420, HA039_27580.
Ubiquinone + NADH + H+ => Ubiquinol + NAD+. Ubiquinone + NADH + H+ + 4 H+ <=> Ubiquinol + NAD+ + 4 H+ (R11945, EC 7.1.1.2). Catalysed by NADH-quinone oxidoreductase subunit A: HA039_13705, HA039_13905; NADH-quinone oxidoreductase subunit B: HA039_13700, HA039_13900; NADH-quinone oxidoreductase subunit C: HA039_13895; NADH-quinone oxidoreductase subunit D: HA039_13890, HA039_14695; NADH-quinone oxidoreductase subunit E: nuoE (HA039_13885); NADH-quinone oxidoreductase subunit F: HA039_05060, nuoF (HA039_13880); NADH-quinone oxidoreductase subunit G: HA039_13875; NADH-quinone oxidoreductase subunit H: HA039_13690, nuoH (HA039_13870); NADH-quinone oxidoreductase subunit I: nuoI (HA039_13865); NADH-quinone oxidoreductase subunit J: HA039_13680, HA039_13860; NADH-quinone oxidoreductase subunit K: nuoK (HA039_13675), nuoK (HA039_13855); NADH-quinone oxidoreductase subunit L: HA039_13670, nuoL (HA039_13850); NADH-quinone oxidoreductase subunit M: HA039_13665, HA039_13845; NADH-quinone oxidoreductase subunit N: HA039_13660, nuoN (HA039_13840).
D-Ribose 5-phosphate <=> 5-Phospho-alpha-D-ribose 1-diphosphate. ATP + D-Ribose 5-phosphate <=> AMP + 5-Phospho-alpha-D-ribose 1-diphosphate (R01049, EC 2.7.6.1). Catalysed by ribose-phosphate pyrophosphokinase: HA039_00530, HA039_20955.
D-Ribose 5-phosphate + D-Glyceraldehyde 3-phosphate + L-Glutamine <=> Pyridoxal phosphate. D-Ribose 5-phosphate + D-Glyceraldehyde 3-phosphate + L-Glutamine <=> Pyridoxal phosphate + L-Glutamate + 3 H2O + Orthophosphate (R10089, EC 4.3.3.6). Catalysed by pyridoxal 5'-phosphate synthase pdxS subunit: pdxS (HA039_28650); pyridoxal 5'-phosphate synthase pdxT subunit: pdxT (HA039_28655).
2-Oxoadipate <=> Glutaryl-CoA. 2-Oxoadipate + CoA + NAD+ <=> Glutaryl-CoA + CO2 + NADH + H+ (R01933, EC 1.2.1.-). Catalysed by dihydrolipoyl dehydrogenase: lpdA.
Cadaverine <=> N-Hydroxycadaverine. Cadaverine + FADH2 + Oxygen <=> N-Hydroxycadaverine + FAD + H2O (R13598, EC 1.14.13.-). Catalysed by putrescine/cadaverine/1,3-diaminopropane N-hydroxylase: HA039_16385, HA039_26020.
Malonyl-[acyl-carrier protein] + Hexadecanoyl-[acp] <=> 3-Oxostearoyl-[acp]. Hexadecanoyl-[acp] + Malonyl-[acyl-carrier protein] <=> 3-Oxostearoyl-[acp] + Acyl-carrier protein + CO2 (R07762, EC 2.3.1.179). Catalysed by 3-oxoacyl-[acyl-carrier-protein] synthase II: HA039_01190, HA039_06120, HA039_14020, HA039_14510, HA039_20575, fabF.
3-Oxostearoyl-[acp] <=> (3R)-3-Hydroxyoctadecanoyl-[acyl-carrier protein]. 3-Oxostearoyl-[acp] + NADPH + H+ <=> (3R)-3-Hydroxyoctadecanoyl-[acyl-carrier protein] + NADP+ (R07763, EC 1.1.1.100). Catalysed by 3-oxoacyl-[acyl-carrier protein] reductase: HA039_01205, fabG, HA039_26515, HA039_26805, HA039_29760.
Octanoic acid <=> [Lipoyl-carrier protein E2]-N6-octanoyl-L-lysine. ATP + Octanoic acid + Lipoyl-carrier protein E2 <=> [Lipoyl-carrier protein E2]-N6-octanoyl-L-lysine + AMP + Diphosphate (R12429, EC 6.3.1.20). Catalysed by lipoate---protein ligase: HA039_05575.
Retinol <=> Retinal. Retinol + NAD+ <=> Retinal + NADH + H+ (R02124, EC 1.1.1.1). Catalysed by alcohol dehydrogenase: HA039_07075, HA039_07645, HA039_32895; S-(hydroxymethyl)glutathione dehydrogenase / alcohol dehydrogenase: HA039_27520; alcohol dehydrogenase, propanol-preferring: HA039_05845.
CoA <=> Acyl-carrier protein. CoA + Apo-[acyl-carrier protein] <=> Adenosine 3',5'-bisphosphate + Acyl-carrier protein (R01625, EC 2.7.8.7, 2.7.8.-). Catalysed by holo-[acyl-carrier protein] synthase: HA039_13205; 4'-phosphopantetheinyl transferase: HA039_01470, HA039_02670, HA039_14040, HA039_20680, HA039_20705.
Hexadecanoyl-[acp] <=> Hexadecenoyl-[acyl-carrier protein]. Hexadecanoyl-[acp] + 2 Reduced ferredoxin + Oxygen + 2 H+ <=> Hexadecenoyl-[acyl-carrier protein] + 2 Oxidized ferredoxin + 2 H2O (R08161, EC 1.14.19.2). Catalysed by acyl-[acyl-carrier protein] desaturase: HA039_04510.
Acetoacetyl-CoA <=> Acetoacetate. Succinyl-CoA + Acetoacetate <=> Succinate + Acetoacetyl-CoA (R00410, EC 2.8.3.5). Catalysed by 3-oxoacid CoA-transferase subunit A: HA039_07450.
Acetoacetyl-CoA <=> Acetoacetate. ATP + Acetoacetate + CoA <=> AMP + Diphosphate + Acetoacetyl-CoA (R01357, EC 6.2.1.16). Catalysed by acetoacetyl-CoA synthetase: HA039_29225.
Acetoacetyl-CoA <=> (S)-3-Hydroxybutanoyl-CoA. (S)-3-Hydroxybutanoyl-CoA + NADP+ <=> Acetoacetyl-CoA + NADPH + H+ (R01976, EC 1.1.1.157). Catalysed by 3-hydroxybutyryl-CoA dehydrogenase: HA039_05405, HA039_10355, HA039_16810, HA039_28255.
(S)-3-Hydroxybutanoyl-CoA <=> (R)-3-Hydroxybutanoyl-CoA (R03276, EC 5.1.2.3). Catalysed by 3-hydroxyacyl-CoA dehydrogenase / enoyl-CoA hydratase / 3-hydroxybutyryl-CoA epimerase: HA039_04450.
Butanoyl-CoA <=> Crotonoyl-CoA. Butanoyl-CoA + NADP+ <=> Crotonoyl-CoA + NADPH + H+ (R09738, EC 1.3.1.86). Catalysed by crotonyl-CoA reductase: ccrA (HA039_05415), ccrA (HA039_05625).
3-Oxopropanoate <=> beta-Alanine. beta-Alanine + 2-Oxoglutarate <=> 3-Oxopropanoate + L-Glutamate (R00908, EC 2.6.1.19, 2.6.1.55). Catalysed by 4-aminobutyrate aminotransferase: HA039_05595; 4-aminobutyrate aminotransferase / (S)-3-amino-2-methylpropionate transaminase / 5-aminovalerate transaminase: gabT; taurine---2-oxoglutarate transaminase: HA039_15430.
Propanoyl-CoA <=> Propanoyl phosphate. Propanoyl-CoA + Orthophosphate <=> Propanoyl phosphate + CoA (R00921, EC 2.3.1.8). Catalysed by phosphate acetyltransferase: pta.
Methylmalonate <=> (R)-Methylmalonyl-CoA. Methylmalonate + CoA + ATP <=> (R)-Methylmalonyl-CoA + AMP + Diphosphate (R03383, EC 6.2.1.-). Catalysed by malonyl-CoA/methylmalonyl-CoA synthetase: HA039_01010.
Propanoyl-CoA <=> 2-Methylacetoacetyl-CoA. Propanoyl-CoA + Acetyl-CoA <=> CoA + 2-Methylacetoacetyl-CoA (R00927, EC 2.3.1.16). Catalysed by acetyl-CoA acyltransferase: HA039_07000.
Propanoyl-CoA <=> Enzyme N6-(S-propyldihydrolipoyl)lysine. Propanoyl-CoA + Enzyme N6-(dihydrolipoyl)lysine <=> CoA + Enzyme N6-(S-propyldihydrolipoyl)lysine (R10998, EC 2.3.1.168). Catalysed by 2-oxoisovalerate dehydrogenase E2 component (dihydrolipoyl transacylase): HA039_16700, HA039_16785.
2,5-Dichloro-4-oxohex-2-enedioate <=> 2,5-Dichloro-carboxymethylenebut-2-en-4-olide. 2,5-Dichloro-carboxymethylenebut-2-en-4-olide + H2O <=> 2,5-Dichloro-4-oxohex-2-enedioate (R06835, EC 3.1.1.45). Catalysed by carboxymethylenebutenolidase: HA039_09995, HA039_31945.
L-Glutamate <=> L-Glutamine. L-Glutamine + H2O <=> L-Glutamate + Ammonia (R00256, EC 3.5.1.2, 6.3.5.5). Catalysed by carbamoyl-phosphate synthase large subunit: carB; carbamoyl-phosphate synthase small subunit: carA; phosphoribosylformylglycinamidine synthase subunit PurQ / glutaminase: purQ.
L-Glutamate <=> D-Glutamate (R00260, EC 5.1.1.3). Catalysed by glutamate racemase: HA039_31635.
2-Oxoglutarate <=> L-Glutamate. 2 L-Glutamate + NADP+ <=> L-Glutamine + 2-Oxoglutarate + NADPH + H+ (R00114, EC 1.4.1.13). Catalysed by glutamate synthase (NADPH) large chain: gltB; glutamate synthase (NADPH) small chain: HA039_25940.
L-Glutamate <=> (S)-1-Pyrroline-5-carboxylate. (S)-1-Pyrroline-5-carboxylate + NAD+ + 2 H2O <=> L-Glutamate + NADH + H+ (R00707, EC 1.2.1.88). Catalysed by 1-pyrroline-5-carboxylate dehydrogenase: pruA.
2-Oxoglutarate <=> L-Glutamate. L-Glutamate + NAD+ + H2O <=> 2-Oxoglutarate + Ammonia + NADH + H+ (R00243, EC 1.4.1.2). Catalysed by glutamate dehydrogenase: HA039_21750.
Glycine + 2-Oxoglutarate <=> Glyoxylate + L-Glutamate. Glycine + H2O + Oxygen <=> Glyoxylate + Ammonia + Hydrogen peroxide (R00366, EC 1.4.3.3). Catalysed by D-amino-acid oxidase: HA039_04415, HA039_16210.
Glyoxylate <=> 2-Hydroxy-3-oxopropanoate. 2 Glyoxylate <=> 2-Hydroxy-3-oxopropanoate + CO2 (R00013, EC 4.1.1.47). Catalysed by tartronate-semialdehyde synthase: gcl (HA039_06335).
(4R)-4-Hydroxy-2-oxoglutarate <=> L-erythro-4-Hydroxyglutamate. L-erythro-4-Hydroxyglutamate + 2-Oxoglutarate <=> (4R)-4-Hydroxy-2-oxoglutarate + L-Glutamate (R05052, EC 2.6.1.1). Catalysed by aspartate aminotransferase: HA039_13560.
L-erythro-4-Hydroxyglutamate <=> L-1-Pyrroline-3-hydroxy-5-carboxylate. L-1-Pyrroline-3-hydroxy-5-carboxylate + NAD+ + 2 H2O <=> L-erythro-4-Hydroxyglutamate + NADH + H+ (R04444, EC 1.2.1.88). Catalysed by 1-pyrroline-5-carboxylate dehydrogenase: pruA.
